One subsystem of AGORA2 Acinetobacter baumannii AA 014, a genome-scale metabolic model of Acinetobacter baumannii AA 014, version 2.01: 13 reactions and 14 genes.

- 5-amino-1-(5-phospho-D-ribosyl)imidazole + Water → 4-Amino-5-hydroxymethyl-2-methylpyrimidine + glycolaldehyde + 0.5 O2 + hydrogenphosphate in the cytosol. 4-amino-5-hydroxymethyl-2-methylpyrimidine synthetase, encoded by ACINAA014_RS08645.
- 4-Amino-5-hydroxymethyl-2-methylpyrimidine + ATP → 4-Amino-2-methyl-5-phosphomethylpyrimidine + ADP + proton in the cytosol. hydroxymethylpyrimidine kinase (ATP) (EC 2.7.1.49), encoded by ACINAA014_RS08100.
- 4-Amino-2-methyl-5-phosphomethylpyrimidine + ATP → 2-Methyl-4-amino-5-hydroxymethylpyrimidine diphosphate + ADP in the cytosol. phosphomethylpyrimidine kinase (EC 2.7.4.7), encoded by 903937.3.730_18.peg.
- 2-Methyl-4-amino-5-hydroxymethylpyrimidine diphosphate + 4-Methyl-5-(2-phosphoethyl)-thiazole + proton → Diphosphate + Thiamin monophosphate in the cytosol. thiamine-phosphate diphosphorylase (EC 2.5.1.3), encoded by ACINAA014_RS21365.
- ATP + Thiamin monophosphate → ADP + Thiamine diphosphate in the cytosol. thiamine-phosphate kinase (EC 2.7.4.16), encoded by ACINAA014_RS13575.
- 2-Methyl-4-amino-5-hydroxymethylpyrimidine diphosphate + 4-Methyl-5-[2-(phosphonooxy)ethyl]-1,3-thiazole-2-carboxylate + 2 proton ⇌ Carbon dioxide + Diphosphate + Thiamin monophosphate in the cytosol. Thiamine-phosphate diphosphorylase, encoded by 903937.3.3427_5.peg.
- 5-amino-1-(5-phospho-D-ribosyl)imidazole + Water + Nicotinamide adenine dinucleotide → 4-Amino-2-methyl-5-phosphomethylpyrimidine + 2 Formate + 3 proton + Nicotinamide adenine dinucleotide - reduced in the cytosol. 4-amino-2-methyl-5-phosphomethylpyrimidine synthetase, no gene assigned.
- 5-amino-1-(5-phospho-D-ribosyl)imidazole + S-Adenosyl-L-methionine → 4-Amino-2-methyl-5-phosphomethylpyrimidine + carbon monoxide + 5-Deoxyadenosine + Formate + 2 proton + L-methionine in the cytosol. 4-amino-2-methyl-5-phosphomethylpyrimidine synthetase, encoded by 903937.3.837_16.peg.
- Glycine + O2 → Hydrogen peroxide + Iminoglycine in the cytosol. Glycine oxidase (EC 1.4.3.19), encoded by 903937.3.2601.peg.
- 1-deoxy-D-xylulose 5-phosphate + Iminoglycine + Thiocarboxy-[ThiS protein] ⇌ 2-[(2R,5Z)-2-Carboxy-4-methylthiazol-5(2H)-ylidene]ethyl phosphate + 2 Water + proton + [ThiS protein] in the cytosol. Thiazole synthase, encoded by 903937.3.3247.peg.
- Glycine + Water + O2 → glyoxylate + Hydrogen peroxide + Ammonium in the cytosol. Glycine oxidase (EC 1.4.3.19, 1.4.3.3), encoded by ACINAA014_RS17305.
- 4-Methyl-5-(2-hydroxyethyl)-thiazole + ATP → 4-Methyl-5-(2-phosphoethyl)-thiazole + ADP + proton in the cytosol. hydroxyethylthiazole kinase (EC 2.7.1.50), encoded by ACINAA014_RS19550.
- ATP + L-cysteine + 1-deoxy-D-xylulose 5-phosphate + L-tyrosine → 4-Hydroxy-benzyl alcohol + 4-Methyl-5-(2-phosphoethyl)-thiazole + L-alanine + AMP + Carbon dioxide + Water + proton + Diphosphate in the cytosol. thiazole phosphate synthesis, encoded by ACINAA014_RS20460 and unknown genes and ACINAA014_RS15655 and unknown gene and ACINAA014_RS20455.

Subsystem: Thiamine metabolism